# Cardiolipin Biosynthesis CL(i-13:0/a-13:0/a-17:0/a-13:0)[rac] (SMP0408596)

Organism: Mus musculus
Category: Metabolite Pathway / Metabolic

## Description
Cardiolipin (CL) is an important component of the inner mitochondrial membrane where it constitutes about 20% of the total lipid composition. It is essential for the optimal function of numerous enzymes that are involved in mitochondrial energy metabolism (Wikipedia). Cardiolipin biosynthesis occurs mainly in the mitochondria, but there also exists an alternative synthesis route for CDP-diacylglycerol that takes place in the endoplasmic reticulum. This second route may supplement this pathway. All membrane-localized enzymes are coloured dark green in the image. First, dihydroxyacetone phosphate (or glycerone phosphate) from glycolysis is used by the cytosolic enzyme glycerol-3-phosphate dehydrogenase [NAD(+)] to synthesize sn-glycerol 3-phosphate. Second, the mitochondrial outer membrane enzyme glycerol-3-phosphate acyltransferase esterifies an acyl-group to the sn-1 position of sn-glycerol 3-phosphate to form 1-acyl-sn-glycerol 3-phosphate (lysophosphatidic acid or LPA). Third, the enzyme 1-acyl-sn-glycerol-3-phosphate acyltransferase converts LPA into phosphatidic acid (PA or 1,2-diacyl-sn-glycerol 3-phosphate) by esterifying an acyl-group to the sn-2 position of the glycerol backbone. PA is then transferred to the inner mitochondrial membrane to continue cardiolipin synthesis. Fourth, magnesium-dependent phosphatidate cytidylyltransferase catalyzes the conversion of PA into CDP-diacylglycerol. Fifth, CDP-diacylglycerol--glycerol-3-phosphate 3-phosphatidyltransferase synthesizes phosphatidylglycerophosphate (PGP). Sixth, phosphatidylglycerophosphatase and protein-tyrosine phosphatase dephosphorylates PGP to form phosphatidylglycerol (PG). Last, cardiolipin synthase catalyzes the synthesis of cardiolipin by transferring a phosphatidyl group from a second CDP-diacylglycerol to PG. It requires a divalent metal cation cofactor.

## References
PMID 3027100, PMID 3755721, PMID 3015943, PMID 1721057, PMID 16682971, PMID 16141072